AGORA2 Staphylococcus pseudintermedius HKU10 03: Heme synthesis
Organism: Staphylococcus pseudintermedius HKU10 03
10 reactions and 10 genes.

- L-Glutamate 1-semialdehyde ⇌ 5-Amino-4-oxopentanoate in the cytosol. glutamate-1-semialdehyde aminotransferase (EC 5.4.3.8), encoded by SPSINT_RS08270 or SPSINT_RS07170.
- 2 5-Amino-4-oxopentanoate → 2 H2O + H+ + Porphobilinogen in the cytosol. Porphobilinogen Synthase (EC 4.2.1.24), encoded by SPSINT_RS07175.
- H2O + 4 Porphobilinogen → Hydroxymethylbilane + 4 Ammonium in the cytosol. Hydroxymethylbilane Synthase (EC 2.5.1.61, 4.3.1.8), encoded by SPSINT_RS07185.
- Hydroxymethylbilane → H2O + Uroporphyrinogen III in the cytosol. Uroporphyrinogen-Iii Synthase (EC 4.2.1.75), encoded by SPSINT_RS07180.
- 4 H+ + Uroporphyrinogen III → 4 CO2 + Coproporphyrinogen III in the cytosol. Uroporphyrinogen Decarboxylase (Uroporphyrinogen Iii) (EC 4.1.1.37), encoded by SPSINT_RS07950.
- Coproporphyrinogen III + 2 H+ + O2 → 2 CO2 + 2 H2O + Protoporphyrinogen IX in the cytosol. Coproporphyrinogen Oxidase (O2 Required) (EC 1.3.3.3), encoded by SPSINT_RS06825.
- 3 O2 + 2 Protoporphyrinogen IX → 6 H2O + 2 Protoporphyrin in the cytosol. protoporphyrin hydrolase (EC 1.3.3.4), encoded by SPSINT_RS07940.
- Fe2+ + Protoporphyrin → 2 H+ + Protoheme in the cytosol. Ferrochelatase, Cytosol, encoded by SPSINT_RS07945.
- Farnesyl diphosphate + H2O + Protoheme → Heme O + Diphosphate in the cytosol. Heme O synthase (EC 2.5.1.-), encoded by SPSINT_RS04220.
- UroporphyrinogenI + 4 H+ → 4 CO2 + Coproporphyrinogen I in the cytosol. uroporphyrinogen decarboxylase (uroporphyrinogen I) (EC 4.1.1.37), encoded by SPSINT_RS07950.

Genes: SPSINT_RS06825, SPSINT_RS07945, SPSINT_RS08270, SPSINT_RS07170, SPSINT_RS04220, SPSINT_RS07185, SPSINT_RS07175, SPSINT_RS07940, SPSINT_RS07180, SPSINT_RS07950